Drug metabolism in Escherichia coli 96 154
Subsystem of AGORA2 Escherichia coli 96 154, a genome-scale metabolic model of Escherichia coli 96 154, version 2.01. It holds 185 reactions and 4 genes.

- 1-hydroxy S-ibuprofen-glucuronide + Water → 1-hydroxy S-ibuprofen + D-glucuronate + proton in the cytosol. 1-hydroxy S-ibuprofen beta-glucuronidase, encoded by 869683.4.308_56.peg.
- 1-OH-midazolam-glucuronide + Water → 1-OH-midazolam + D-glucuronate in the cytosol. 1-OH-midazolam-glucuronide beta-glucuronidase, encoded by 869683.4.308_56.peg.
- 2-hydroxy-atorvastatin-acyl-glucuronide + Water → 2-hydroxy-atorvastatin-acid / ortho-hydroxy-atorvastatin acid + D-glucuronate + proton in the cytosol. 2-hydroxy-atorvastatin-acyl-glucuronide beta-glucuronidase, encoded by 869683.4.308_56.peg.
- 2-hydroxy-atorvastatin-lactone-glucuronide + Water → 2-hydroxy-atorvastatin-lactone / ortho-hydroxy-atorvastatin lactone + D-glucuronate in the cytosol. 2-hydroxy-atorvastatin-lactone-glucuronide beta-glucuronidase, encoded by 869683.4.308_56.peg.
- 2-hydroxy S-ibuprofen-glucuronide + Water → 2-hydroxy-S-ibuprofen + D-glucuronate + proton in the cytosol. 2-hydroxy-S-ibuprofen beta-glucuronidase, encoded by 869683.4.308_56.peg.
- 2-Hydroxy Carbamazepine Glucuronide + Water → 2-Hydroxycarbamazepine + D-glucuronate in the cytosol. 2-Hydroxy Carbamazepine Glucuronide beta-glucuronidase, encoded by 869683.4.308_56.peg.
- 2-Hydroxymetronidazole Glucuronide + Water → 2-Hydroxymetronidazole + D-glucuronate in the cytosol. 2-Hydroxymetronidazole Glucuronide beta-glucuronidase, encoded by 869683.4.308_56.peg.
- 3-hydroxy S-ibuprofen-glucuronide + Water → 3-hydroxy S-ibuprofen + D-glucuronate + proton in the cytosol. 3-hydroxy S-ibuprofen beta-glucuronidase, encoded by 869683.4.308_56.peg.
- 3-Hydroxy Carbamazepine Glucuronide + Water → 3-Hydroxycarbamazepine + D-glucuronate in the cytosol. 3-Hydroxy Carbamazepine Glucuronide beta-glucuronidase, encoded by 869683.4.308_56.peg.
- 3-Hydroxydesloratadine Glucuronide + Water → 3-Hydroxydesloratadine + D-glucuronate in the cytosol. 3-Hydroxydesloratadine Glucuronide beta-glucuronidase, encoded by 869683.4.308_56.peg.
- 3-Hydroxy N-Desethylamiodarone Glucuronide (3-Hydroxy_MDEA_Glc) (M15) + Water → 3-Hydroxy N-Desethylamiodarone (3-Hydroxy_MDEA) (M8) + D-glucuronate in the cytosol. 3-Hydroxy N-Desethylamiodarone Glucuronide (3-Hydroxy_MDEA_Glc) (M15) beta-glucuronidase, encoded by 869683.4.308_56.peg.
- 3-Hydroxymorphinan O-Glucuronide + Water → 3-Hydroxymorphinan + D-glucuronate in the cytosol. 3-Hydroxymorphinan O-Glucuronide beta-glucuronidase, encoded by 869683.4.308_56.peg.
- 4-Dehydroxytempol 1-O-Glucuronide + Water → 4-Dehydroxytempol + D-glucuronate + proton in the cytosol. 4-Dehydroxytempol 1-O-Glucuronide beta-glucuronidase, encoded by 869683.4.308_56.peg.
- 4-OH-midazolam-glucuronide + Water → 4-OH-midazolam + D-glucuronate in the cytosol. 4-OH-midazolam-glucuronide beta-glucuronidase, encoded by 869683.4.308_56.peg.
- 4-Hydroxydiclofenac Glucuronide + Water → 4-Hydroxydiclofenac + D-glucuronate + proton in the cytosol. 4-Hydroxydiclofenac Glucuronide beta-glucuronidase, encoded by 869683.4.308_56.peg.
- 4-Hydroxybenzyl Ketoprofen Glucuronide + Water → 4-Hydroxybenzyl Ketoprofen + D-glucuronate + proton in the cytosol. 4-Hydroxybenzyl Ketoprofen Glucuronide beta-glucuronidase, encoded by 869683.4.308_56.peg.
- 4-Hydroxy Levamisole Glucuronide + Water → 4-Hydroxy Levamisole (M1) + D-glucuronate in the cytosol. 4-Hydroxy Levamisole Glucuronide beta-glucuronidase, encoded by 869683.4.308_56.peg.
- 4-Hydroxymethamphetamine Glucuronide + Water → 4-Hydroxymethamphetamine + D-glucuronate + proton in the cytosol. 4-Hydroxymethamphetamine Glucuronide beta-glucuronidase, encoded by 869683.4.308_56.peg.
- 4-Hydroxypropranolol Glucuronide + Water → 4-Hydroxypropanolol + D-glucuronate in the cytosol. 4-Hydroxypropranolol Glucuronide beta-glucuronidase, encoded by 869683.4.308_56.peg.
- 4-Hydroxy Triazolam Glucuronide + Water → 4-Hydroxytriazolam + D-glucuronate in the cytosol. 4-Hydroxy Triazolam Glucuronide beta-glucuronidase, encoded by 869683.4.308_56.peg.
- 4-Hydroxyvoriconazole Glucuronide + Water → 4-Hydroxyvoriconazole + D-glucuronate + proton in the cytosol. 4-Hydroxyvoriconazole Glucuronide beta-glucuronidase, encoded by 869683.4.308_56.peg.
- 5,6-Dihydro-5-fluorouracil + Nicotinamide adenine dinucleotide phosphate ⇌ 5-Fluorouracil + proton + Nicotinamide adenine dinucleotide phosphate - reduced in the cytosol. Dihydrouracil Dehydrogenase (NADP) (5,6-dihydro-fluorouracil), encoded by 869683.4.831_36.peg.
- 5-hydroxy-fluvastatin-glucuronide + Water → 5-hydroxy-fluvastatin + D-glucuronate in the cytosol. 5-hydroxy-fluvastatin-glucuronide beta-glucuronidase, encoded by 869683.4.308_56.peg.
- 5-Hydroxy-Sulfapyridine-O-Glucuronide + Water → 5-Hydroxy-Sulfapyridine + D-glucuronate + proton in the cytosol. 5-Hydroxy-Sulfapyridine-O-Glucuronide beta-glucuronidase, encoded by 869683.4.308_56.peg.
- 6-beta-OH-gliclazide-glucuronide + Water → 6-beta-OH-gliclazide + D-glucuronate in the cytosol. 6-beta-OH-gliclazide-glucuronide beta-glucuronidase, encoded by 869683.4.308_56.peg.
- 6-hydroxy-fluvastatin-glucuronide + Water → 6-hydroxy-fluvastatin + D-glucuronate in the cytosol. 6-hydroxy-fluvastatin-glucuronide beta-glucuronidase, encoded by 869683.4.308_56.peg.
- 7-beta-OH-gliclazide-glucuronide + Water → 7-beta-OH-gliclazide + D-glucuronate in the cytosol. 7-beta-OH-gliclazide beta-glucuronidase, encoded by 869683.4.308_56.peg.
- 7-hydroxy-Efavirenz Glucuronide + Water → 7-hydroxy-Efavirenz + D-glucuronate + proton in the cytosol. 7-hydroxy-Efavirenz Glucuronide beta-glucuronidase, encoded by 869683.4.308_56.peg.
- 8,14-Dihydroxyefavirenz Glucuronide + Water → 8,14-Dihydroxyefavirenz + D-glucuronate + proton in the cytosol. 8 14-Dihydroxyefavirenz Glucuronide beta-glucuronidase, encoded by 869683.4.308_56.peg.
- 8-hydroxy-Efavirenz Glucuronide + Water → 8-hydroxy-Efavirenz + D-glucuronate + proton in the cytosol. 8-hydroxy-Efavirenz Glucuronide beta-glucuronidase, encoded by 869683.4.308_56.peg.
- 5-Aminosalicylic Acid (Mesalamine) + Acetyl-CoA → N-Acetyl-5-Aminosalicylic Acid + Coenzyme A in the cytosol. 5-aminosalicylic acid acetylation, encoded by 869683.4.182_48.peg.
- Acetaminophen glucuronide + Water → acetaminophen/ paracetamol + D-glucuronate in the cytosol. Acetaminophen glucuronide beta-glucuronidase, encoded by 869683.4.308_56.peg.
- Acetaminophen Glucuronide + Water → acetaminophen/ paracetamol + D-glucuronate in the cytosol. Acetaminophen Glucuronide beta-glucuronidase, encoded by 869683.4.308_56.peg.
- Acetyl 4-Aminobenzoylglycine Glucuronide + Water → Acetyl 4-Aminobenzoylglycine + D-glucuronate in the cytosol. Acetyl 4-Aminobenzoylglycine Glucuronide beta-glucuronidase, encoded by 869683.4.308_56.peg.
- O2 [periplasm] + R788 (Fostamatinib) [periplasm] → Carbon dioxide [periplasm] + proton [cytosol] + hydrogenphosphate [cytosol] + R406 [periplasm]. Glycerone Phosphate Phosphohydrolase (Fostamatinib), periplasmatic, no gene assigned.
- 4-Hydroxyalprazolam Glucuronide + Water → 4-Hydroxyalprazolam + D-glucuronate in the cytosol. 4-Hydroxyalprazolam Glucuronide beta-glucuronidase, encoded by 869683.4.308_56.peg.
- Alpha-Hydroxyalprazolam Glucuronide + Water → Alpha-Hydroxyalprazolam + D-glucuronate in the cytosol. Alpha-Hydroxyalprazolam Glucuronide beta-glucuronidase, encoded by 869683.4.308_56.peg.
- Desmethylalfentanil Glucuronide (AM14 Glucuronide) + Water → Desmethylalfentanil (AM14) + D-glucuronate + proton in the cytosol. Desmethylalfentanil Glucuronide (AM14 Glucuronide) beta-glucuronidase, encoded by 869683.4.308_56.peg.
- AM1c-glucuronide (cyclosporine) + Water → AM1c (cyclosporine) + D-glucuronate in the cytosol. AM1c-glucuronide (cyclosporine) beta-glucuronidase, encoded by 869683.4.308_56.peg.
- N-(4-Hydroxyphenyl)Propanamide Glucuronide (AM5 Glucuronide) + Water → N-(4-Hydroxyphenyl)Propanamide (AM5) + D-glucuronate + proton in the cytosol. N-(4-Hydroxyphenyl)Propanamide Glucuronide (AM5 Glucuronide) beta-glucuronidase, encoded by 869683.4.308_56.peg.
- Desmethylnoralfentanil Glucuronide (AM6 Glucuronide) + Water → Desmethylnoralfentanil (AM6) + D-glucuronate + proton in the cytosol. Desmethylnoralfentanil Glucuronide (AM6 Glucuronide) beta-glucuronidase, encoded by 869683.4.308_56.peg.
- Carboxylamiodarone Glucuronide (M19) + Water → Carboxylamiodarone (M12) + D-glucuronate + proton in the cytosol. Carboxylamiodarone Glucuronide (M19) beta-glucuronidase, encoded by 869683.4.308_56.peg.
- Amiodarone Glucuronide (M16) + Water → Amiodarone + D-glucuronate + proton in the cytosol. Amiodarone Glucuronide (M16) beta-glucuronidase, encoded by 869683.4.308_56.peg.
- Amantadine M6 Glucuronide + Water → Oxidation Product Of M3 M6 + D-glucuronate in the cytosol. Amantadine M6 Glucuronide beta-glucuronidase, encoded by 869683.4.308_56.peg.
- 4-Aminobenzoylglycine Glucuronide + Water → 4-Aminobenzoylglycine + D-glucuronate in the cytosol. 4-Aminobenzoylglycine Glucuronide beta-glucuronidase, encoded by 869683.4.308_56.peg.
- atorvastatin-acyl-glucuronide / G2 → atorvastatin-lactone + D-glucuronate in the cytosol. atorvastatin-acyl-glucuronide / G2 beta-glucuronidase, encoded by 869683.4.308_56.peg.
- atorvastatin-ether-glucuronide -G1 + 2 Water → atorvastatin-acid + 2 D-glucuronate in the cytosol. atorvastatin-ether-glucuronide -G1 beta-glucuronidase, encoded by 869683.4.308_56.peg.
- atorvastatin-lactone-ether-glucuronide / G3 + Water → atorvastatin-lactone + D-glucuronate in the cytosol. atorvastatin-lactone-ether-glucuronide / G3 beta-glucuronidase, encoded by 869683.4.308_56.peg.
- Bis-(P-Hydroxy-Phenyl)-Pyridyl-2-Methane Glucuronide + Water → (Bis-(P-Hydroxyphenyl)-Pyridyl-2-Methane + D-glucuronate + proton in the cytosol. Bis-(P-Hydroxy-Phenyl)-Pyridyl-2-Methane Glucuronide beta-glucuronidase, encoded by 869683.4.308_56.peg.
- BILR M10 + Water → BILR 355 + D-glucuronate + proton in the cytosol. BILR M10 beta-glucuronidase, encoded by 869683.4.308_56.peg.
- BILR M12 + Water → BILR M7 + D-glucuronate + proton in the cytosol. BILR M12 beta-glucuronidase, encoded by 869683.4.308_56.peg.
- BILR M15 + Water → BILR M14 + D-glucuronate + proton in the cytosol. BILR M15 beta-glucuronidase, encoded by 869683.4.308_56.peg.
- BILR M16 + Water → BILR 355 + D-glucuronate + proton in the cytosol. BILR M16 beta-glucuronidase, encoded by 869683.4.308_56.peg.
- Bosentan Glucuronide + Water → Bosentan + D-glucuronate + proton in the cytosol. Bosentan Glucuronide beta-glucuronidase, encoded by 869683.4.308_56.peg.
- Benzoic Acid Glucuronide + Water → benzoate + D-glucuronate + proton in the cytosol. Benzoic Acid Glucuronide beta-glucuronidase, encoded by 869683.4.308_56.peg.
- Chloramphenicol [periplasm] + proton [cytosol] + Nicotinamide adenine dinucleotide phosphate - reduced [cytosol] ⇌ Water [cytosol] + Nicotinamide adenine dinucleotide phosphate [cytosol] + Nitrosochloramphenicol [periplasm]. Chloramphenicol Microbiota nitroreduction, periplasmatic, no gene assigned.
- S-carboxy ibuprofen glucuronide + Water → S-carboxy ibuprofen + D-glucuronate + proton in the cytosol. S-carboxy ibuprofen beta-glucuronidase, encoded by 869683.4.308_56.peg.
- Carbamazepine Glucuronide + Water → Carbamazepine + D-glucuronate in the cytosol. Carbamazepine Glucuronide beta-glucuronidase, encoded by 869683.4.308_56.peg.
- 4 proton [cytosol] + 0.5 O2 [cytosol] + Ubiquinol-8 [cytosol] → Water [cytosol] + 4 proton [periplasm] + Ubiquinone-8 [cytosol]. Cytochrome Cbb3 oxidase (Ubiquinol), periplasmatic, no gene assigned.
- CD6168 Glucuronide + Water → CD6168 + D-glucuronate + 2 proton in the cytosol. CD6168 Glucuronide beta-glucuronidase, encoded by 869683.4.308_56.peg.
- Chloramphenicol 3-Glucuronide + Water → Chloramphenicol + D-glucuronate in the cytosol. Chloramphenicol 3-Glucuronide beta-glucuronidase, encoded by 869683.4.308_56.peg.
- Carboxycelecoxib Glucuronide + Water → Carboxycelecoxib + D-glucuronate + proton in the cytosol. Carboxycelecoxib Glucuronide beta-glucuronidase, encoded by 869683.4.308_56.peg.
- Celecoxib Glucuronide + Water → Celecoxib + D-glucuronate in the cytosol. Celecoxib Glucuronide beta-glucuronidase, encoded by 869683.4.308_56.peg.
- Clopidogrel Acyl-Beta-D-Glucuronide + Water → Clopidogrel Carboxylic Acid + D-glucuronate in the cytosol. Clopidogrel Acyl-Beta-D-Glucuronide beta-glucuronidase, encoded by 869683.4.308_56.peg.
- cerivastatin-M1-glucuronide + Water → cerivastatin-M1 + D-glucuronate in the cytosol. cerivastatin-M1-glucuronide beta-glucuronidase, encoded by 869683.4.308_56.peg.
- cerivastatin-M23-glucuronide + Water → cerivastatin-M23 + D-glucuronate in the cytosol. cerivastatin-M23-glucuronide beta-glucuronidase, encoded by 869683.4.308_56.peg.
- Clonazepam [periplasm] + 3 proton [cytosol] + 3 Nicotinamide adenine dinucleotide phosphate - reduced [cytosol] ⇌ 7-Aminoclonazepam [periplasm] + 2 Water [cytosol] + 3 Nicotinamide adenine dinucleotide phosphate [cytosol]. Clonazepam Microbiota nitroreduction, periplasmatic, no gene assigned.
- Deaminated Amiodarone Glucuronide (M14) + Water → Deaminated Amiodarone (M5) + D-glucuronate in the cytosol. Deaminated Amiodarone Glucuronide (M14) beta-glucuronidase, encoded by 869683.4.308_56.peg.
- Diclofenac Acyl Glucuronide + Water → Diclofenac + D-glucuronate + proton in the cytosol. Diclofenac Acyl Glucuronide beta-glucuronidase, encoded by 869683.4.308_56.peg.
- Di-N-Desethylamiodarone Glucuronide Conjugate (DDEA_Glc) + Water → Di-N-Desethylamiodarone (DDEA) + D-glucuronate in the cytosol. Di-N-Desethylamiodarone Glucuronide Conjugate (DDEA_Glc) beta-glucuronidase, encoded by 869683.4.308_56.peg.
- Desmethylastemozole Glucuronide + Water → Desmethylastemizole + D-glucuronate in the cytosol. Desmethylastemozole Glucuronide beta-glucuronidase, encoded by 869683.4.308_56.peg.
- Digoxin 16-Glucuronide + Water → Digoxin + D-glucuronate + proton in the cytosol. Digoxin 16-Glucuronide beta-glucuronidase, encoded by 869683.4.308_56.peg.
- Deleobuvir Glucuronide + Water → Deleobuvir + D-glucuronate + 2 proton in the cytosol. Deleobuvir Glucuronide beta-glucuronidase, encoded by 869683.4.308_56.peg.
- Donepezil Metabolite M11 + Water → 6-O-Desmethyldonepezil + D-glucuronate in the cytosol. Donepezil Metabolite M11 beta-glucuronidase, encoded by 869683.4.308_56.peg.
- Donepezil Metabolite M12 + Water → 5-O-Desmethyl Donepezil + D-glucuronate in the cytosol. Donepezil Metabolite M12 beta-glucuronidase, encoded by 869683.4.308_56.peg.
- Donepezil Metabolite M13 + Water → Donepezil Metabolite M9 + D-glucuronate in the cytosol. Donepezil Metabolite M13 beta-glucuronidase, encoded by 869683.4.308_56.peg.
- Donepezil Metabolite M14 + Water → Donepezil Metabolite M9 + D-glucuronate in the cytosol. Donepezil Metabolite M14 beta-glucuronidase, encoded by 869683.4.308_56.peg.
- Etravarine Dihydroxylated Glucuronide + Water → Etravarine Dihydroxylated (M4, M5, M6) + D-glucuronate + proton in the cytosol. Etravarine Dihydroxylated Glucuronide beta-glucuronidase, encoded by 869683.4.308_56.peg.
- Dihydroxyvoriconazole Glucuronide + Water → Dihydroxyvoriconazole + D-glucuronate + proton in the cytosol. Dihydroxyvoriconazole Glucuronide beta-glucuronidase, encoded by 869683.4.308_56.peg.
- Dextrorphan O-Glucuronide + Water → Dextrorphan + D-glucuronate + proton in the cytosol. Dextrorphan O-Glucuronide beta-glucuronidase, encoded by 869683.4.308_56.peg.
- Efavirenz Glucuronide + Water → Efavirenz + D-glucuronate + proton in the cytosol. Efavirenz Glucuronide beta-glucuronidase, encoded by 869683.4.308_56.peg.
- Eltrombopag Glucuronide (M2) + Water → Eltrombopag + D-glucuronate + proton in the cytosol. Eltrombopag Glucuronide (M2) beta-glucuronidase, encoded by 869683.4.308_56.peg.
- Eltrombopag M4 (Glucuronide Conjugate) + Water → D-glucuronate + proton + Sb_Y (Intermediate Of M4) in the cytosol. Eltrombopag M4 (Glucuronide Conjugate) beta-glucuronidase, encoded by 869683.4.308_56.peg.
- 17beta-estradiol 3-glucosiduronic acid + Water → Estradiol c + D-glucuronate + proton in the cytosol. Estradiol-17-glucuronide beta-glucuronidase, encoded by 869683.4.308_56.peg.
- 16-Glucuronide-estriol + Water → Estriol c + D-glucuronate + proton in the cytosol. Estriol-16-glucuronide beta-glucuronidase, encoded by 869683.4.308_56.peg.
- estrone 3-glucosiduronic acid + Water → Estrone cytosol + D-glucuronate + proton in the cytosol. Estrone-3-glucuronide beta-glucuronidase, encoded by 869683.4.308_56.peg.
- Ezetimibe Glucuronide + Water → Ezetimibe + D-glucuronate in the cytosol. Ezetimibe Glucuronide beta-glucuronidase, encoded by 869683.4.308_56.peg.
- 5-Fluorocytosine + Water + proton → 5-Fluorouracil + Ammonium in the cytosol. Cytosine Deaminase (5-Fluorocytosine), encoded by 869683.4.3506.peg.
- 5-Fluorocytosine + Water + proton → 5-Fluorouracil + Ammonium in the periplasm. Cytosine Deaminase (5-Fluorocytosine), periplasmatic, no gene assigned.
- fluvstatin-glucuronide + Water → fluvastatin + D-glucuronate in the cytosol. fluvstatin-glucuronide beta-glucuronidase, encoded by 869683.4.308_56.peg.
- des-isopropyl-dihydro-fluvastatin-tetranor-glucuronide + Water → des-isopropyl-dihydro-fluvastatin-tetranor + D-glucuronate in the cytosol. des-isopropyl-dihydro-fluvastatin-tetranor-glucuronide beta-glucuronidase, encoded by 869683.4.308_56.peg.
- Galantamine Glucuronide + Water → D-glucuronate + Galantamine in the cytosol. Galantamine Glucuronide beta-glucuronidase, encoded by 869683.4.308_56.peg.
- Gemfibrozil 1-O-Beta-Glucuronide + Water → D-glucuronate + Gemfibrozil + proton in the cytosol. Gemfibrozil 1-O-Beta-Glucuronide beta-glucuronidase, encoded by 869683.4.308_56.peg.
- M3 Glucuronide + Water → D-glucuronate + Gemfibrozil M3 (Benzoic Acid Metabolite) + proton in the cytosol. M3 Glucuronide beta-glucuronidase, encoded by 869683.4.308_56.peg.
- M2 Glucuronide + Water → D-glucuronate + Gemfibrozil M2 (Benzyl Alcohol Metabolite) + proton in the cytosol. M2 Glucuronide beta-glucuronidase, encoded by 869683.4.308_56.peg.
- M1 Glucuronide + Water → D-glucuronate + Gemfibrozil M1 (4-Ring Hydroxylated Metabolite) + proton in the cytosol. M1 Glucuronide beta-glucuronidase, encoded by 869683.4.308_56.peg.
- glucuronide-thiomethyl-acetaminophen conjugate + Water → D-glucuronate + thiomethyl-conjugate-acetaminophen in the cytosol. glucuronide-thiomethyl-acetaminophen conjugate beta-glucuronidase, encoded by 869683.4.308_56.peg.
- ATP [cytosol] + Water [cytosol] + potassium [periplasm] → ADP [cytosol] + proton [periplasm] + potassium [cytosol] + hydrogenphosphate [cytosol]. H+/K+ Gastric/Non-Gastric P-ATPase And ABC ATPase, periplasmatic (EC 3.6.3.10, 3.6.3.12), no gene assigned.
- Water + Hesperetin 3,7-Diglucuronide → D-glucuronate + Hesperetin 7-O-Glucuronide (Aglycone Of Hesperidin) in the cytosol. Hesperetin 3 7-Diglucuronide beta-glucuronidase, encoded by 869683.4.308_56.peg.
- Water + Hesperetin 7-O-Glucuronide (Aglycone Of Hesperidin) → D-glucuronate + Hesperetin in the cytosol. Hesperetin 7-O-Glucuronide (Aglycone Of Hesperidin) beta-glucuronidase, encoded by 869683.4.308_56.peg.
- Water + Hesperetin 3,7-Diglucuronide → D-glucuronate + Hesperetin 3-O-Glucuronide (Aglycone Of Hesperidin) in the cytosol. Hesperetin 3 7-Diglucuronide beta-glucuronidase, encoded by 869683.4.308_56.peg.
- Water + Hesperetin 3-O-Glucuronide (Aglycone Of Hesperidin) → D-glucuronate + Hesperetin in the cytosol. Hesperetin 3-O-Glucuronide (Aglycone Of Hesperidin) beta-glucuronidase, encoded by 869683.4.308_56.peg.
- Water + Hesperetin 3-O-Glucuronide 7-Sulfate → D-glucuronate + proton + Hesperetin 7-O-Sulfate in the cytosol. Hesperetin 3-O-Glucuronide 7-Sulfate beta-glucuronidase, encoded by 869683.4.308_56.peg.
- Water + Hesperetin 7-O-Glucuronide 3-Sulfate → D-glucuronate + proton + Hesperetin 3-O-Sulfate in the cytosol. Hesperetin 7-O-Glucuronide 3-Sulfate beta-glucuronidase, encoded by 869683.4.308_56.peg.
- Water + ibuprofen acyl glucuronide → D-glucuronate + proton + ibuprofen-S in the cytosol. ibuprofen acyl glucuronide beta-glucuronidase, encoded by 869683.4.308_56.peg.
- Water + Indomethacin Glucuronide → D-glucuronate + proton + Indomethacin in the cytosol. Indomethacin Glucuronide beta-glucuronidase, encoded by 869683.4.308_56.peg.
- Water + Indanyl Glucuronide M1 → D-glucuronate + proton + Indinavir in the cytosol. Indanyl Glucuronide M1 beta-glucuronidase, encoded by 869683.4.308_56.peg.
- Acetyl-CoA + Isoniazid ⇌ N-Acetylisoniazid + Coenzyme A in the cytosol. 5-aminosalicylic acid acetylation, encoded by 869683.4.182_48.peg.
- Water + Isosorbide 5-Mononitrate 2-Beta-D-Glucuronide → D-glucuronate + Isosorbide 5-Mononitrate in the cytosol. Isosorbide 5-Mononitrate 2-Beta-D-Glucuronide beta-glucuronidase, encoded by 869683.4.308_56.peg.
- Water + Ketoprofen Glucuronide → D-glucuronate + proton + Ketoprofen (2-(3-Benzoylphenyl)Propionic Acid) in the cytosol. Ketoprofen Glucuronide beta-glucuronidase, encoded by 869683.4.308_56.peg.
- Water + Losartan-N1-glucuronide → D-glucuronate + proton + Losartan in the cytosol. Losartan-N1-glucuronide beta-glucuronidase, encoded by 869683.4.308_56.peg.
- Water + Losartan-M4 (glucuronide derivative) → D-glucuronate + proton + Losartan-E3174/ losartan-M6 in the cytosol. Losartan-M4 (glucuronide derivative) beta-glucuronidase, encoded by 869683.4.308_56.peg.
- Water + Losartan-N2-glucuronide / Losartan-M7 → D-glucuronate + proton + Losartan in the cytosol. Losartan-N2-glucuronide / Losartan-M7 beta-glucuronidase, encoded by 869683.4.308_56.peg.
- Water + Midazolam-Glucuronide → D-glucuronate + proton + Midazolam in the cytosol. Midazolam-glucuronide beta-glucuronidase, encoded by 869683.4.308_56.peg.
- Water + Midazolam Glucuronide → D-glucuronate + Midazolam in the cytosol. Midazolam Glucuronide beta-glucuronidase, encoded by 869683.4.308_56.peg.
- Water + Misonidazole Glucuronide → D-glucuronate + Misonidazole in the cytosol. Misonidazole Glucuronide beta-glucuronidase, encoded by 869683.4.308_56.peg.
- Water + Morphine 3-Glucuronide → D-glucuronate + proton + Morphine in the cytosol. Morphine 3-Glucuronide beta-glucuronidase, encoded by 869683.4.308_56.peg.
- Water + Morphine 6-Glucuronide → D-glucuronate + proton + Morphine in the cytosol. Morphine 6-Glucuronide beta-glucuronidase, encoded by 869683.4.308_56.peg.
- Water + Metronidazole Beta-D-Glucuronide → D-glucuronate + Metronidazole in the cytosol. Metronidazole Beta-D-Glucuronide beta-glucuronidase, encoded by 869683.4.308_56.peg.
- Water + Nisoldipine (M5) Glucuronide → D-glucuronate + proton + Nisoldipine (M5) in the cytosol. Nisoldipine (M5) Glucuronide beta-glucuronidase, encoded by 869683.4.308_56.peg.
- Water + proton + Norverapamil Glucuronide → D-glucuronate + Norverapamil in the cytosol. Norverapamil Glucuronide beta-glucuronidase, encoded by 869683.4.308_56.peg.
- Norverapamil [cytosol] → Norverapamil [periplasm]. beta-glucuronidase reaction product export Norverapamil, periplasmatic, no gene assigned.
- 3 proton [periplasm] + 3 Nicotinamide adenine dinucleotide phosphate - reduced [cytosol] + Nitrazepam, Benzalin, Neozepam [periplasm] ⇌ 7-Amino Nitrozepam [periplasm] + 2 Water [periplasm] + 3 Nicotinamide adenine dinucleotide phosphate [cytosol]. Nitrazepam Microbiota nitroreduction, periplasmatic, no gene assigned.
- N-Hydroxylated Phenacetin Glucuronide + Water → N-Hydroxylated Phenacetin + D-glucuronate in the cytosol. N-Hydroxylated Phenacetin Glucuronide beta-glucuronidase, encoded by 869683.4.308_56.peg.
- Water + O-Desmethylepigalantamine Glucuronide → D-glucuronate + O-Desmethylepigalantamine in the cytosol. O-Desmethylepigalantamine Glucuronide beta-glucuronidase, encoded by 869683.4.308_56.peg.
- Water + O-Desmethylgalantamine Glucuronide → D-glucuronate + O-Desmethylgalantamine in the cytosol. O-Desmethylgalantamine Glucuronide beta-glucuronidase, encoded by 869683.4.308_56.peg.
- Water + Etravarine Monohydroxylated Glucuronide (M7) → D-glucuronate + proton + Etravarine Monohydroxylated (M1, M2, M3) in the cytosol. Etravarine Monohydroxylated Glucuronide (M7) beta-glucuronidase, encoded by 869683.4.308_56.peg.
- Water + Phenobarbital O-Glucuronide → D-glucuronate + P-Hydroxyphenobarbital in the cytosol. Phenobarbital O-Glucuronide beta-glucuronidase, encoded by 869683.4.308_56.peg.
- Water + 3-(3-Hydroxyphenyl)Propionate Glucuronide → D-glucuronate + p-hydroxyphenylpropionic acid in the cytosol. 3-(3-Hydroxyphenyl)Propionate Glucuronide beta-glucuronidase, encoded by 869683.4.308_56.peg.
- Water + Phenacetin Glucuronide → N-Hydroxylated Phenacetin + D-glucuronate in the cytosol. Phenacetin Glucuronide beta-glucuronidase, encoded by 869683.4.308_56.peg.
- Water + Probenecid Acyl Beta-D-Glucuronide → D-glucuronate + proton + Probenecid in the cytosol. Probenecid Acyl Beta-D-Glucuronide beta-glucuronidase, encoded by 869683.4.308_56.peg.
- Water + Prontosil Glucuronide → D-glucuronate + Prontosil in the cytosol. Prontosil Glucuronide beta-glucuronidase, encoded by 869683.4.308_56.peg.
- Water + Propranolol Glucuronide → D-glucuronate + Propranolol in the cytosol. Propranolol Glucuronide beta-glucuronidase, encoded by 869683.4.308_56.peg.
- Water + Paroxetine Mii Glucuronide → D-glucuronate + proton + Paroxetine Mii in the cytosol. Paroxetine Mii Glucuronide beta-glucuronidase, encoded by 869683.4.308_56.peg.
- Water + Paroxetine Mi Glucuronide → D-glucuronate + proton + Paroxetine Mi in the cytosol. Paroxetine Mi Glucuronide beta-glucuronidase, encoded by 869683.4.308_56.peg.
- 2 Water + pitavastatin-glucuronide → 2 D-glucuronate + 2 proton + pitavastatin in the cytosol. pitavastatin-glucuronide beta-glucuronidase, encoded by 869683.4.308_56.peg.
- Water + pravastatin glucuronide → D-glucuronate + pravastatin in the cytosol. pravastatin glucuronide beta-glucuronidase, encoded by 869683.4.308_56.peg.
- Water + Lactam N-Glucuronide Of R406 → D-glucuronate + proton + R406 in the cytosol. Lactam N-Glucuronide Of R406 beta-glucuronidase, encoded by 869683.4.308_56.peg.
- Water + Glucuronide R529 → D-glucuronate + proton + R529 in the cytosol. Glucuronide R529 beta-glucuronidase, encoded by 869683.4.308_56.peg.
- Water + regorafenib-N-ß-glucuronide → D-glucuronate + proton + Regorafenib in the cytosol. Regorafenib-glucuronide beta-glucuronidase, encoded by 869683.4.308_56.peg.
- Water + Repaglinide Acyl-Beta-D-Glucuronide → D-glucuronate + proton + Repaglinide in the cytosol. Repaglinide Acyl-Beta-D-Glucuronide beta-glucuronidase, encoded by 869683.4.308_56.peg.
- Water + SKF 104557 Carbamyl Glucuronide → Carbon dioxide + D-glucuronate + proton + SKF 104557 (N-Despropyl Ropinirole) in the cytosol. SKF 104557 Carbamyl Glucuronide beta-glucuronidase, encoded by 869683.4.308_56.peg.
- Water + SKF 96990 Glucuronide → D-glucuronate + SKF 96990 in the cytosol. SKF 96990 Glucuronide beta-glucuronidase, encoded by 869683.4.308_56.peg.
- Water + SKF 89124 Glucuronide → D-glucuronate + Hydroxy Ropinirole in the cytosol. SKF 89124 Glucuronide beta-glucuronidase, encoded by 869683.4.308_56.peg.
- 2 Water + rosuvastatin-glucuronide → 2 D-glucuronate + 2 proton + rosuvastatin in the cytosol. rosuvastatin-glucuronide beta-glucuronidase, encoded by 869683.4.308_56.peg.
- R-6-Hydroxywarfarin Glucuronate + Water → R-6-Hydroxywarfarin + D-glucuronate + 2 proton in the cytosol. R-6-Hydroxywarfarin Glucuronate beta-glucuronidase, encoded by 869683.4.308_56.peg.
- R-7-Hydroxy Warfarin Glucuronate + Water → R-7-Hydroxywarfarin + D-glucuronate + 2 proton in the cytosol. R-7-Hydroxy Warfarin Glucuronate beta-glucuronidase, encoded by 869683.4.308_56.peg.
- R-8-Hydroxywarfarin Glucuronate + Water → R-8-Hydroxywarfarin + D-glucuronate + 2 proton in the cytosol. R-8-Hydroxywarfarin Glucuronate beta-glucuronidase, encoded by 869683.4.308_56.peg.
- Water + SCH 488128 → Ezetimibe + D-glucuronate in the cytosol. SCH 488128 beta-glucuronidase, encoded by 869683.4.308_56.peg.
- Water + SCH 57871 Glucuronide → D-glucuronate + SCH 57871 in the cytosol. SCH 57871 Glucuronide beta-glucuronidase, encoded by 869683.4.308_56.peg.
- 2-Demethylmenaquinol 8 [cytosol] + selenate [periplasm] → 2-Demethylmenaquinone 8 [cytosol] + Water [periplasm] + selenite [periplasm]. Selenate reductase (2-demethylmenaquinone), periplasmatic, no gene assigned.
- Menaquinol 8 [cytosol] + selenate [periplasm] → Water [periplasm] + Menaquinone 8 [cytosol] + selenite [periplasm]. Selenate reductase (Menaquinol), periplasmatic, no gene assigned.
- Water + Nw 1689 Acyl Glucuronide → D-glucuronate + proton + Nw 1689 (N-Dealkylated Safinamide) in the cytosol. Nw 1689 Acyl Glucuronide beta-glucuronidase, encoded by 869683.4.308_56.peg.
- Water + Sulfathiazole Glucuronide → D-glucuronate + Sulfathiazole in the cytosol. Sulfathiazole Glucuronide beta-glucuronidase, encoded by 869683.4.308_56.peg.
- Water + simvastatin-acyl-glucuronide → D-glucuronate + proton + simvastatin dihydroxy acid form in the cytosol. simvastatin-acyl-glucuronide beta-glucuronidase, encoded by 869683.4.308_56.peg.
- Water + 2-Sulfamoylacetylphenol Glucuronide → D-glucuronate + proton + 2-Sulfamoylacetylphenol in the cytosol. 2-Sulfamoylacetylphenol Glucuronide beta-glucuronidase, encoded by 869683.4.308_56.peg.
- Water + SN38 glucuronide → D-glucuronate + proton + SN-38 in the cytosol. SN38 glucuronide beta-glucuronidase, encoded by 869683.4.308_56.peg.
- Water + Sulfinpyrazone Glucuronide → D-glucuronate + Sulfinpyrazone in the cytosol. Sulfinpyrazone Glucuronide beta-glucuronidase, encoded by 869683.4.308_56.peg.
- Water + Sulfinpyrazone Sulfone Glucuronide → D-glucuronate + Sulfinpyrazone Sulfone in the cytosol. Sulfinpyrazone Sulfone Glucuronide beta-glucuronidase, encoded by 869683.4.308_56.peg.
- Water + Sitagliptin M3 (Ether Glucuronide Conjugate Of A Hydroxylated Derivative) → D-glucuronate + Sitagliptin in the cytosol. Sitagliptin M3 (Ether Glucuronide Conjugate Of A Hydroxylated Derivative) beta-glucuronidase, encoded by 869683.4.308_56.peg.
- Water + proton + Sitagliptin M4 (N-Carbomyl Glucuronide Conjugate) → Carbon dioxide + D-glucuronate + Sitagliptin in the cytosol. Sitagliptin M4 (N-Carbomyl Glucuronide Conjugate) beta-glucuronidase, encoded by 869683.4.308_56.peg.
- S-4-Hydroxywarfarin Glucuronate + Water → S-4-Hydroxywarfarin + D-glucuronate + 2 proton in the cytosol. S-4-Hydroxywarfarin Glucuronate beta-glucuronidase, encoded by 869683.4.308_56.peg.
- S-6-Hydroxywarfarin Glucuronate + Water → S-6-Hydroxywarfarin + D-glucuronate + 2 proton in the cytosol. S-6-Hydroxywarfarin Glucuronate beta-glucuronidase, encoded by 869683.4.308_56.peg.
- Water + N-(2-Methyl-3-Chlorophenyl)-Anthranilic Acid → D-glucuronate + proton + Tolfenamic Acid in the cytosol. N-(2-Methyl-3-Chlorophenyl)-Anthranilic Acid beta-glucuronidase, encoded by 869683.4.308_56.peg.
- Water + Troglitazone Glucuronide → D-glucuronate + Troglitazone in the cytosol. Troglitazone Glucuronide beta-glucuronidase, encoded by 869683.4.308_56.peg.
- 2 proton [periplasm] + Nicotinamide adenine dinucleotide - reduced [cytosol] + Nicotinamide adenine dinucleotide phosphate [cytosol] → 2 proton [cytosol] + Nicotinamide adenine dinucleotide [cytosol] + Nicotinamide adenine dinucleotide phosphate - reduced [cytosol]. NAD(P) transhydrogenase, periplasmatic (EC 1.6.1.1), no gene assigned.
- Water + N-(2-Hydroxymethyl-3-Chlorophenyl)-Anthranilic Acid → D-glucuronate + proton + Tolfenamic Acid 2 in the cytosol. N-(2-Hydroxymethyl-3-Chlorophenyl)-Anthranilic Acid beta-glucuronidase, encoded by 869683.4.308_56.peg.
- Water + N-(2-Hydroxymethyl-3-Chloro-4-Hydroxyphenyl)-Anthranilic Acid → D-glucuronate + proton + Tolfenamic Acid 2A in the cytosol. N-(2-Hydroxymethyl-3-Chloro-4-Hydroxyphenyl)-Anthranilic Acid beta-glucuronidase, encoded by 869683.4.308_56.peg.
- Water + N-(2-Formyl-3-Chlorophenyl) Anthranilic Acid → D-glucuronate + proton + Tolfenamic Acid 3 in the cytosol. N-(2-Formyl-3-Chlorophenyl) Anthranilic Acid beta-glucuronidase, encoded by 869683.4.308_56.peg.
- Water + Tolfenamic Acid M4A → D-glucuronate + proton + Tolfenamic Acid 1A in the cytosol. Tolfenamic Acid M4A beta-glucuronidase, encoded by 869683.4.308_56.peg.
- Water + N-(2-Methyl-3- Chloro-4-Hydroxyphenyl)-Anthranilic Acid → D-glucuronate + proton + Tolfenamic Acid 1A in the cytosol. N-(2-Methyl-3- Chloro-4-Hydroxyphenyl)-Anthranilic Acid beta-glucuronidase, encoded by 869683.4.308_56.peg.
- Water + Tolfenamic Acid M5A → D-glucuronate + Tolfenamic Acid 1B in the cytosol. Tolfenamic Acid M5A beta-glucuronidase, encoded by 869683.4.308_56.peg.
- Water + Tolfenamic Acid M5B → D-glucuronate + N-(2-Methyl-3-Chloro-5-Hydroxyphenyl)-Anthranilic Acid in the cytosol. Tolfenamic Acid M5B beta-glucuronidase, encoded by 869683.4.308_56.peg.
- Water + N-(2-Methyl-3-Chloro-5-Hydroxyphenyl)-Anthranilic Acid → D-glucuronate + proton + Tolfenamic Acid 1B in the cytosol. N-(2-Methyl-3-Chloro-5-Hydroxyphenyl)-Anthranilic Acid beta-glucuronidase, encoded by 869683.4.308_56.peg.
- Water + N-(2-Carboxy-3-Chlorophenyl)-Anthranilic Acid → D-glucuronate + proton + Tolfenamic Acid 4 in the cytosol. N-(2-Carboxy-3-Chlorophenyl)-Anthranilic Acid beta-glucuronidase, encoded by 869683.4.308_56.peg.
- Water + N-(2-Methyl-3-Chloro-4-Metoxyphenyl)-Anthranilic Acid → D-glucuronate + proton + Tolfenamic Acid 1X in the cytosol. N-(2-Methyl-3-Chloro-4-Metoxyphenyl)-Anthranilic Acid beta-glucuronidase, encoded by 869683.4.308_56.peg.
- Water + Telmisartan Glucuronide → D-glucuronate + proton + Telmisartan in the cytosol. Telmisartan Glucuronide beta-glucuronidase, encoded by 869683.4.308_56.peg.
- Water + Tolcapone N-Acetyl Amino Glucuronide → D-glucuronate + Tolcapone N-Acetyl Amino Metabolite in the cytosol. Tolcapone N-Acetyl Amino Glucuronide beta-glucuronidase, encoded by 869683.4.308_56.peg.
- Water + Tolcapone Amine Glucuronide → D-glucuronate + Tolcapone Amine Derivative in the cytosol. Tolcapone Amine Glucuronide beta-glucuronidase, encoded by 869683.4.308_56.peg.
- Water + Tolcapone 3-Beta-D-Glucuronide → D-glucuronate + Tolcapone in the cytosol. Tolcapone 3-Beta-D-Glucuronide beta-glucuronidase, encoded by 869683.4.308_56.peg.
- Water + Tempol 1-O-Glucuronide And 4-O-Glucoside → D-glucuronate + proton + Tempol 4-O-Glucoside in the cytosol. Tempol 1-O-Glucuronide And 4-O-Glucoside beta-glucuronidase, encoded by 869683.4.308_56.peg.
- Water + Tempol 4-O-Glucuronide → D-glucuronate + proton + Tempol Hydroxylamine in the cytosol. Tempol 4-O-Glucuronide beta-glucuronidase, encoded by 869683.4.308_56.peg.
- Water + thiomethyl-sulphoxide-acetaminophen-glucuronide → D-glucuronate + thiomethyl-sulphoxide-conjugate-acetaminophen in the cytosol. thiomethyl-sulphoxide-acetaminophen-glucuronide beta-glucuronidase, encoded by 869683.4.308_56.peg.
- 2 S-Adenosyl-L-homocysteine + Eltrombopag M3 (Glucuronide Conjugate) + 4 proton + 2 Nicotinamide adenine dinucleotide - reduced → 2 S-Adenosyl-L-methionine + D-glucuronate + 2 Nicotinamide adenine dinucleotide + Sb-611855 (Intermediate Of M3) in the cytosol. Eltrombopag M3 (Glucuronide Conjugate) beta-glucuronidase, encoded by 869683.4.308_56.peg.
- S-Adenosyl-L-methionine + glucuronide-conjugate of 3-methoxy-acetaminophen + Water → 3-methoxy-acetaminophen + S-Adenosyl-L-homocysteine + D-glucuronate + proton in the cytosol. glucuronide-conjugate of 3-methoxy-acetaminophen beta-glucuronidase, encoded by 869683.4.308_56.peg.

Genes: 869683.4.308_56.peg, 869683.4.831_36.peg, 869683.4.182_48.peg, 869683.4.3506.peg